A KEGG organism pathway
Organism: Sulfitobacter sp. CB2047 (Prokaryotes > Bacteria > Alphaproteobacteria > Sulfitobacter)
Derived from the reference map by orthology, which does not show that the pathway is active here.
Only part of this genome's gene assignments is listed here. (part 5 of 5)

## Further reactions
- UDP-N-acetylmuramoyl-L-alanyl-gamma-D-glutamyl-meso-2,6-diaminopimelate <=> UDP-N-acetylmuramoyl-L-alanyl-D-glutamyl-6-carboxy-L-lysyl-D-alanyl-D-alanine. ATP + UDP-N-acetylmuramoyl-L-alanyl-gamma-D-glutamyl-meso-2,6-diaminopimelate + D-Alanyl-D-alanine <=> ADP + Orthophosphate + UDP-N-acetylmuramoyl-L-alanyl-D-glutamyl-6-carboxy-L-lysyl-D-alanyl-D-alanine (R04617, EC 6.3.2.10). Catalysed by UDP-N-acetylmuramoyl-tripeptide--D-alanyl-D-alanine ligase: murF (IV89_001403).
- UDP-glucose <=> D-Glucose 1-phosphate. UDP-glucose + H2O <=> UMP + D-Glucose 1-phosphate (R00287, EC 3.6.1.9). Catalysed by nucleoside triphosphate diphosphatase: mazG.
- Sucrose <=> D-Glucose 1-phosphate. Sucrose + Orthophosphate <=> D-Fructose + D-Glucose 1-phosphate (R00803, EC 2.4.1.7). Catalysed by sucrose phosphorylase: IV89_002295.
- D-Glucuronolactone <=> D-Glucarate. D-Glucuronolactone + NAD+ + 2 H2O <=> D-Glucarate + NADH + H+ (R02957, EC 1.2.1.3). Catalysed by aldehyde dehydrogenase (NAD+): IV89_003371.
- Toluate <=> cis-1,2-Dihydroxy-4-methylcyclohexa-3,5-diene-1-carboxylate. Toluate + Oxygen + NADPH + H+ <=> cis-1,2-Dihydroxy-4-methylcyclohexa-3,5-diene-1-carboxylate + NADP+ (R05291, EC 1.14.12.-). Catalysed by benzoate/toluate 1,2-dioxygenase subunit alpha: benA; benzoate/toluate 1,2-dioxygenase subunit beta: benB; benzoate/toluate 1,2-dioxygenase reductase component: IV89_003560.
- Indole-3-acetaldehyde <=> Indole-3-acetate. Indole-3-acetaldehyde + NAD+ + H2O <=> Indole-3-acetate + NADH + H+ (R02678, EC 1.2.1.3). Catalysed by aldehyde dehydrogenase (NAD+): IV89_003371.
- (Indol-3-yl)acetamide <=> 3-Indoleacetonitrile. (Indol-3-yl)acetamide <=> 3-Indoleacetonitrile + H2O (R04020, EC 4.2.1.84). Catalysed by nitrile hydratase subunit alpha: nthA (IV89_000044); nitrile hydratase subunit beta: nthB (IV89_000045).
- Phenylacetyl-CoA <=> Phenylacetic acid. Phenylacetyl-CoA + H2O <=> Phenylacetic acid + CoA (R09840, EC 3.1.2.-). Catalysed by acyl-CoA thioesterase: paaI (IV89_000554).
- L-Formylkynurenine <=> Formylanthranilate. L-Formylkynurenine + H2O <=> Formylanthranilate + L-Alanine (R03936, EC 3.7.1.3). Catalysed by kynureninase: kynU.
- Anthranilate <=> L-Kynurenine. L-Kynurenine + H2O <=> Anthranilate + L-Alanine (R00987, EC 3.7.1.3). Catalysed by kynureninase: kynU.
- 3-Hydroxyanthranilate <=> Cinnavalininate. 2 3-Hydroxyanthranilate + 4 Oxygen <=> Cinnavalininate + 2 Superoxide + 2 Hydrogen peroxide + 2 H+ (R02670, EC 1.11.1.21, 1.11.1.6). Catalysed by catalase: IV89_002278; catalase-peroxidase: katG.
- Nicotinate D-ribonucleotide <=> Nicotinate. Nicotinate D-ribonucleotide + Diphosphate + ADP + Orthophosphate <=> Nicotinate + 5-Phospho-alpha-D-ribose 1-diphosphate + ATP + H2O + H+ (R01724, EC 6.3.4.21). Catalysed by nicotinate phosphoribosyltransferase: pncB (IV89_000509).
- Nicotinate <=> Nicotinamide. Nicotinamide + H2O <=> Nicotinate + Ammonia (R01268, EC 3.5.1.19). Catalysed by nicotinamidase/pyrazinamidase: pncA (IV89_000507).
- Nicotinate D-ribonucleotide <=> Deamino-NAD+. Deamino-NAD+ + H2O <=> AMP + Nicotinate D-ribonucleotide (R03004, EC 3.6.1.22, 3.6.1.9). Catalysed by NAD+ diphosphatase: nudC (IV89_000766); nucleoside triphosphate diphosphatase: mazG.
- Nicotinate D-ribonucleotide <=> Nicotinate D-ribonucleoside. Nicotinate D-ribonucleotide + H2O <=> Nicotinate D-ribonucleoside + Orthophosphate (R03346, EC 3.1.3.5). Catalysed by 5'/3'-nucleotidase: surE; 5'-nucleotidase / UDP-sugar diphosphatase: IV89_001098.
- Nicotinate D-ribonucleoside <=> Nicotinate. Nicotinate D-ribonucleoside + Orthophosphate <=> Nicotinate + alpha-D-Ribose 1-phosphate + H+ (R02295, EC 2.4.2.1). Catalysed by purine-nucleoside phosphorylase: deoD.
- NAD+ <=> NADP+. ATP + NAD+ <=> ADP + NADP+ (R00104, EC 2.7.1.23). Catalysed by NAD+ kinase: IV89_001068.
- NAD+ <=> Nicotinamide. NAD+ + Histone N6-acetyl-L-lysine + H2O <=> Nicotinamide + Histone-L-lysine + O-Acetyl-ADP-ribose + H+ (R10633, EC 2.3.1.286). Catalysed by NAD-dependent protein deacetylase/lipoamidase: IV89_002754.
- NAD+ <=> Nicotinamide. NAD+ + Protein N6-acetyl-L-lysine + H2O <=> Nicotinamide + Protein lysine + O-Acetyl-ADP-ribose + H+ (R10634, EC 2.3.1.286). Catalysed by NAD-dependent protein deacetylase/lipoamidase: IV89_002754.
- NAD+ <=> NADP+. NADPH + NAD+ + H+ <=> NADP+ + NADH + H+ (R13176, EC 7.1.1.1). Catalysed by proton-translocating NAD(P)+ transhydrogenase subunit alpha: IV89_001453; proton-translocating NAD(P)+ transhydrogenase subunit beta: IV89_001454.
- dGDP <=> dGTP. dGTP + Pyruvate <=> dGDP + Phosphoenolpyruvate (R01858, EC 2.7.1.40). Catalysed by pyruvate kinase: pyk.
- dGDP <=> dGMP. ATP + dGMP <=> ADP + dGDP (R02090, EC 2.7.4.8). Catalysed by guanylate kinase: gmk.
- L-Alanine <=> Pyruvate. L-Alanine + NAD+ + H2O <=> Pyruvate + Ammonia + NADH + H+ (R00396, EC 1.4.1.1). Catalysed by alanine dehydrogenase: ald (IV89_003028).
- L-Alanine <=> D-Alanine (R00401, EC 5.1.1.1). Catalysed by alanine racemase: alr (IV89_001534).
- (1R,6S)-1,6-Dihydroxycyclohexa-2,4-diene-1-carboxylate <=> Benzoate. Benzoate + NADPH + H+ + Oxygen <=> (1R,6S)-1,6-Dihydroxycyclohexa-2,4-diene-1-carboxylate + NADP+ (R05622, EC 1.14.12.10). Catalysed by benzoate/toluate 1,2-dioxygenase subunit alpha: benA; benzoate/toluate 1,2-dioxygenase subunit beta: benB; benzoate/toluate 1,2-dioxygenase reductase component: IV89_003560.
- Indole <=> L-Tryptophan. L-Serine + Indole <=> L-Tryptophan + H2O (R00674, EC 4.2.1.20). Catalysed by tryptophan synthase alpha chain: IV89_002840; tryptophan synthase beta chain: trpB.
- 3-Dehydroshikimate <=> Shikimate. Shikimate + NAD+ <=> 3-Dehydroshikimate + NADH + H+ (R06847, EC 1.1.1.24). Catalysed by quinate/shikimate dehydrogenase (NAD+): IV89_000151.
- Pyridoxal phosphate <=> Pyridoxamine phosphate. Pyridoxamine phosphate + H2O + Oxygen <=> Pyridoxal phosphate + Ammonia + Hydrogen peroxide (R00277, EC 1.4.3.5). Catalysed by pyridoxamine 5'-phosphate oxidase: pdxH.
- Thiamine <=> 5-(2-Hydroxyethyl)-4-methylthiazole + 4-Amino-5-hydroxymethyl-2-methylpyrimidine. Thiamine + H2O <=> 4-Amino-5-hydroxymethyl-2-methylpyrimidine + 5-(2-Hydroxyethyl)-4-methylthiazole + H+ (R02133, EC 3.5.99.2). Catalysed by thiaminase (transcriptional activator TenA): tenA (IV89_002032).
- 4-Amino-5-aminomethyl-2-methylpyrimidine <=> 4-Amino-5-hydroxymethyl-2-methylpyrimidine. 4-Amino-5-aminomethyl-2-methylpyrimidine + H2O <=> 4-Amino-5-hydroxymethyl-2-methylpyrimidine + Ammonia (R09993, EC 3.5.99.2). Catalysed by thiaminase (transcriptional activator TenA): tenA.
- dTTP <=> dTMP. dTTP + H2O <=> dTMP + Diphosphate (R11323, EC 3.6.1.9, 3.6.1.-). Catalysed by nucleoside triphosphate diphosphatase: mazG; nucleoside triphosphate pyrophosphatase: maf.
- Thymidine <=> dTMP. dTMP + H2O <=> Thymidine + Orthophosphate (R01569, EC 3.1.3.5). Catalysed by 5'/3'-nucleotidase: surE; 5'-nucleotidase / UDP-sugar diphosphatase: IV89_001098.
- 3-Hydroxypimeloyl-CoA <=> 3-Oxopimeloyl-CoA. 3-Hydroxypimeloyl-CoA + NAD+ <=> 3-Oxopimeloyl-CoA + NADH + H+ (R05305, EC 1.1.1.35). Catalysed by 3-hydroxyacyl-CoA dehydrogenase / enoyl-CoA hydratase / 3-hydroxybutyryl-CoA epimerase: IV89_001082.
- Urea-1-carboxylate <=> CO2. Urea-1-carboxylate + H2O <=> 2 CO2 + 2 Ammonia (R00005, EC 3.5.1.54). Catalysed by allophanate hydrolase: atzF (IV89_000213).
- Urea <=> HCO3-. Urea + 2 H2O <=> HCO3- + 2 Ammonia (R13420, EC 3.5.1.5). Catalysed by urease subunit alpha: ureC (IV89_003063).
- 4a-Hydroxytetrahydrobiopterin <=> Dihydrobiopterin. 4a-Hydroxytetrahydrobiopterin <=> Dihydrobiopterin + H2O (R04734, EC 4.2.1.96). Catalysed by 4a-hydroxytetrahydrobiopterin dehydratase: IV89_003098.
- Reduced FMN <=> Dimethylbenzimidazole. Reduced FMN + Oxygen <=> Dimethylbenzimidazole + D-Erythrose 4-phosphate + H2O (R09083, EC 1.13.11.79). Catalysed by 5,6-dimethylbenzimidazole synthase: bluB (IV89_002658).
- S-(Hydroxymethyl)glutathione <=> S-Formylglutathione. S-(Hydroxymethyl)glutathione + NAD+ <=> S-Formylglutathione + NADH + H+ (R06983, EC 1.1.1.284). Catalysed by S-(hydroxymethyl)glutathione dehydrogenase / alcohol dehydrogenase: IV89_002711.
- S-Formylglutathione <=> Formate. S-Formylglutathione + H2O <=> Formate + Glutathione (R00527, EC 3.1.2.12). Catalysed by S-formylglutathione hydrolase: fghA (IV89_000550).
- Molybdoenzyme molybdenum cofactor <=> Guanylyl molybdenum cofactor. Molybdoenzyme molybdenum cofactor + GTP <=> Guanylyl molybdenum cofactor + Diphosphate (R11581, EC 2.7.7.77). Catalysed by molybdenum cofactor guanylyltransferase: mobA (IV89_000989).
- Molybdoenzyme molybdenum cofactor <=> Cytidylyl molybdenum cofactor. Molybdoenzyme molybdenum cofactor + CTP <=> Cytidylyl molybdenum cofactor + Diphosphate (R11582, EC 2.7.7.76). Catalysed by molybdenum cofactor cytidylyltransferase: IV89_001865, IV89_002065.
- 5-Oxoproline <=> L-Glutamate. ATP + 5-Oxoproline + 2 H2O <=> ADP + Orthophosphate + L-Glutamate (R00251, EC 3.5.2.9). Catalysed by 5-oxoprolinase (ATP-hydrolysing) subunit A: IV89_003170.
- Propanoate <=> Propanoyl-CoA. ATP + Propanoate + CoA <=> AMP + Diphosphate + Propanoyl-CoA (R00925, EC 6.2.1.1, 6.2.1.17). Catalysed by acetyl-CoA synthetase: acs, IV89_001479; propionyl-CoA synthetase: IV89_001070.
- 4-Aminobutyraldehyde <=> 4-Aminobutanoate. 4-Aminobutyraldehyde + NADP+ + H2O <=> 4-Aminobutanoate + NADPH + H+ (R01986, EC 1.2.1.3). Catalysed by aldehyde dehydrogenase (NAD+): IV89_003371.
- 4-Aminobutyraldehyde <=> 4-Aminobutanoate. 4-Aminobutyraldehyde + NAD+ + H2O <=> 4-Aminobutanoate + NADH + H+ (R02549, EC 1.2.1.3). Catalysed by aldehyde dehydrogenase (NAD+): IV89_003371.
- Carboxyspermidine <=> Spermidine. Carboxyspermidine <=> Spermidine + CO2 (R09081, EC 4.1.1.96). Catalysed by carboxynorspermidine decarboxylase: IV89_000934.
- 3,4-Dihydroxymandelaldehyde <=> 3,4-Dihydroxyphenylethyleneglycol. 3,4-Dihydroxyphenylethyleneglycol + NAD+ <=> 3,4-Dihydroxymandelaldehyde + NADH + H+ (R04880, EC 1.1.1.1). Catalysed by S-(hydroxymethyl)glutathione dehydrogenase / alcohol dehydrogenase: IV89_002711.
- L-Glutamate 5-semialdehyde <=> L-Glutamate. L-Glutamate 5-semialdehyde + NAD+ + H2O <=> L-Glutamate + NADH + H+ (R00245, EC 1.2.1.88). Catalysed by RHH-type transcriptional regulator, proline utilization regulon repressor / proline dehydrogenase / delta 1-pyrroline-5-carboxylate dehydrogenase: putA.
- 3'-Phosphoadenylyl sulfate <=> Adenylyl sulfate. 3'-Phosphoadenylyl sulfate + H2O <=> Adenylyl sulfate + Orthophosphate (R00508, EC 3.1.3.7). Catalysed by 3'(2'), 5'-bisphosphate nucleotidase: cysQ (IV89_000457).
- D-Galactose <=> D-Galactono-1,4-lactone. D-Galactose + NAD+ <=> D-Galactono-1,4-lactone + NADH + H+ (R01094, EC 1.1.1.48). Catalysed by galactose dehydrogenase: IV89_002509.
- D-Galactose <=> D-Galactono-1,4-lactone. D-Galactose + NADP+ <=> D-Galactono-1,4-lactone + NADPH + H+ (R01097, EC 1.1.1.120, 1.1.1.48). Catalysed by galactose dehydrogenase: IV89_002509.
- sn-Glycerol 3-phosphate <=> Glycerol. ATP + Glycerol <=> ADP + sn-Glycerol 3-phosphate (R00847, EC 2.7.1.30). Catalysed by glycerol kinase: glpK (IV89_002241).
- sn-Glycerol 3-phosphate <=> Glycerone phosphate. sn-Glycerol 3-phosphate + FAD <=> Glycerone phosphate + FADH2 (R00848, EC 1.1.5.3). Catalysed by glycerol-3-phosphate dehydrogenase: glpD (IV89_002248).
- sn-Glycerol 3-phosphate <=> 1-Acyl-sn-glycerol 3-phosphate. Acyl phosphate + sn-Glycerol 3-phosphate <=> 1-Acyl-sn-glycerol 3-phosphate + Orthophosphate (R12241, EC 2.3.1.275). Catalysed by acyl phosphate:glycerol-3-phosphate acyltransferase: plsY (IV89_000967).
- N-Acetyl-D-glucosamine 6-phosphate <=> D-Glucosamine 6-phosphate. N-Acetyl-D-glucosamine 6-phosphate + H2O <=> D-Glucosamine 6-phosphate + Acetate (R02059, EC 3.5.1.25). Catalysed by N-acetylglucosamine-6-phosphate deacetylase: nagA (IV89_002913).
- CDP-diacylglycerol <=> Phosphatidylglycerophosphate. CDP-diacylglycerol + sn-Glycerol 3-phosphate <=> CMP + Phosphatidylglycerophosphate (R01801, EC 2.7.8.5). Catalysed by CDP-diacylglycerol---glycerol-3-phosphate 3-phosphatidyltransferase: pgsA (IV89_000957).
- D-Glucose 6-phosphate <=> D-Fructose 6-phosphate (R00771, EC 5.3.1.9). Catalysed by glucose-6-phosphate isomerase: pgi.
- Glutathione <=> Cys-Gly. Glutathione + H2O <=> Cys-Gly + L-Glutamate (R00494, EC 3.4.19.13). Catalysed by gamma-glutamyltranspeptidase / glutathione hydrolase: IV89_000061, IV89_000611, ggt (IV89_002570), IV89_003068.
- Cys-Gly <=> Glycine + L-Cysteine. Cys-Gly + H2O <=> L-Cysteine + Glycine (R00899, EC 3.4.11.1, 3.4.11.2). Catalysed by leucyl aminopeptidase: IV89_000557, IV89_001765; aminopeptidase N: pepN (IV89_001445).
- Glutathione <=> (5-L-Glutamyl)-L-amino acid. Glutathione + L-Amino acid <=> Cys-Gly + (5-L-Glutamyl)-L-amino acid (R01262, EC 2.3.2.2). Catalysed by gamma-glutamyltranspeptidase / glutathione hydrolase: IV89_000061, IV89_000611, ggt, IV89_003068.
- Glutathione <=> R-S-Glutathione. RX + Glutathione <=> Halide + R-S-Glutathione (R03522, EC 2.5.1.18). Catalysed by glutathione S-transferase: IV89_000195, IV89_000589, IV89_000675, IV89_001085, IV89_001482, IV89_002263, IV89_002563, IV89_003204.
- R-S-Glutathione <=> R-S-Cysteinylglycine. R-S-Glutathione + H2O <=> R-S-Cysteinylglycine + L-Glutamate (R03916, EC 2.3.2.2). Catalysed by gamma-glutamyltranspeptidase / glutathione hydrolase: IV89_000061, IV89_000611, ggt, IV89_003068.
- R-S-Cysteinylglycine <=> S-Substituted L-cysteine. R-S-Cysteinylglycine + H2O <=> S-Substituted L-cysteine + Glycine (R04951, EC 3.4.11.1, 3.4.11.2). Catalysed by leucyl aminopeptidase: IV89_000557, IV89_001765; aminopeptidase N: pepN.
- Glutathione disulfide <=> Glutathione. 2 Glutathione + NADP+ <=> Glutathione disulfide + NADPH + H+ (R00115, EC 1.8.1.7). Catalysed by glutathione reductase (NADPH): IV89_002261, IV89_003425.
- Glutathione <=> 5-Oxoproline + Cys-Gly. Glutathione <=> Cys-Gly + 5-Oxoproline (R11861, EC 4.3.2.7). Catalysed by glutathione-specific gamma-glutamylcyclotransferase: IV89_001013.
- Glutathione disulfide <=> Glutathione. 2 Glutathione + ROOH <=> Glutathione disulfide + H2O + ROH (R12578, EC 1.11.1.27). Catalysed by glutaredoxin/glutathione-dependent peroxiredoxin: IV89_003097.
- Peptide <=> L-Proline. Peptide + H2O <=> L-Proline + Peptide (R00135, EC 3.4.11.5). Catalysed by proline iminopeptidase: pip (IV89_000316).
- 4-Hydroxy-2-oxoglutarate <=> Glyoxylate. 4-Hydroxy-2-oxoglutarate <=> Pyruvate + Glyoxylate (R00470, EC 4.1.3.42). Catalysed by 2-dehydro-3-deoxyphosphogluconate aldolase / (4S)-4-hydroxy-2-oxoglutarate aldolase: eda.
- L-Asparagine <=> L-Aspartate. L-Asparagine + H2O <=> L-Aspartate + Ammonia (R00485, EC 3.5.1.1). Catalysed by L-asparaginase: IV89_002493.
- ITP <=> IMP. ITP + H2O <=> IMP + Diphosphate (R00720, EC 3.6.1.66). Catalysed by XTP/dITP diphosphohydrolase: rdgB; nucleoside triphosphate diphosphatase: mazG.
- ITP <=> IDP. ATP + IDP <=> ADP + ITP (R00722, EC 2.7.4.6). Catalysed by nucleoside-diphosphate kinase: ndk.
- Ethanol <=> Acetaldehyde. Ethanol + NAD+ <=> Acetaldehyde + NADH + H+ (R00754, EC 1.1.1.1). Catalysed by S-(hydroxymethyl)glutathione dehydrogenase / alcohol dehydrogenase: IV89_002711.
- Sucrose 6'-phosphate <=> UDP-glucose. UDP-glucose + D-Fructose 6-phosphate <=> UDP + Sucrose 6'-phosphate (R00766, EC 2.4.1.14). Catalysed by sucrose-phosphate synthase: IV89_003724.
- D-Ribose <=> D-Ribose 5-phosphate. ATP + D-Ribose <=> ADP + D-Ribose 5-phosphate (R01051, EC 2.7.1.15). Catalysed by ribokinase: IV89_000344.
- D-Xylose <=> D-Xylulose (R01432, EC 5.3.1.5). Catalysed by xylose isomerase: xylA.
- Cob(I)alamin <=> Cobamide coenzyme. ATP + Cob(I)alamin <=> Triphosphate + Cobamide coenzyme (R01492, EC 2.5.1.17). Catalysed by cob(I)alamin adenosyltransferase: IV89_000854; cob(I)alamin adenosyltransferase: cobO.
- Deoxycytidine <=> dCMP. dCMP + H2O <=> Deoxycytidine + Orthophosphate (R01664, EC 3.1.3.5). Catalysed by 5'/3'-nucleotidase: surE; 5'-nucleotidase / UDP-sugar diphosphatase: IV89_001098.
- Pyridoxal <=> Pyridoxamine. Pyridoxamine + H2O + Oxygen <=> Pyridoxal + Ammonia + Hydrogen peroxide (R01710, EC 1.4.3.5). Catalysed by pyridoxamine 5'-phosphate oxidase: pdxH.
- Pyridoxal <=> Pyridoxine. Pyridoxine + Oxygen <=> Pyridoxal + Hydrogen peroxide (R01711, EC 1.4.3.5). Catalysed by pyridoxamine 5'-phosphate oxidase: pdxH.
- (R)-S-Lactoylglutathione <=> (R)-Lactate. (R)-S-Lactoylglutathione + H2O <=> Glutathione + (R)-Lactate (R01736, EC 3.1.2.6). Catalysed by hydroxyacylglutathione hydrolase: gloB (IV89_001018).
- 2-Keto-D-gluconic acid <=> D-Gluconic acid. D-Gluconic acid + FAD <=> 2-Keto-D-gluconic acid + FADH2 (R01741, EC 1.1.99.3). Catalysed by gluconate 2-dehydrogenase alpha chain: IV89_000015.
- Quinate <=> 3-Dehydroquinate. Quinate + NAD+ <=> 3-Dehydroquinate + NADH + H+ (R01872, EC 1.1.1.24). Catalysed by quinate/shikimate dehydrogenase (NAD+): IV89_000151.
- D-Glucosamine <=> D-Glucosamine 6-phosphate. ATP + D-Glucosamine <=> ADP + D-Glucosamine 6-phosphate (R01961, EC 2.7.1.8). Catalysed by glucosamine kinase: IV89_002912.
- Imidazole-4-acetaldehyde <=> Imidazole-4-acetate. Imidazole-4-acetaldehyde + NAD+ + H2O <=> Imidazole-4-acetate + NADH + H+ (R04065, EC 1.2.1.3). Catalysed by aldehyde dehydrogenase (NAD+): IV89_003371.
- Nicotinamide-beta-riboside <=> Nicotinamide. Nicotinamide-beta-riboside + Orthophosphate <=> Nicotinamide + alpha-D-Ribose 1-phosphate (R02294, EC 2.4.2.1). Catalysed by purine-nucleoside phosphorylase: deoD.
- Nicotinamide-beta-riboside <=> Nicotinamide D-ribonucleotide. Nicotinamide D-ribonucleotide + H2O <=> Nicotinamide-beta-riboside + Orthophosphate (R02323, EC 3.1.3.5). Catalysed by 5'/3'-nucleotidase: surE; 5'-nucleotidase / UDP-sugar diphosphatase: IV89_001098.
- Nicotinamide D-ribonucleotide <=> NAD+. NAD+ + H2O <=> AMP + Nicotinamide D-ribonucleotide (R00103, EC 3.6.1.22, 3.6.1.9). Catalysed by NAD+ diphosphatase: nudC; nucleoside triphosphate diphosphatase: mazG.
- Nicotinamide D-ribonucleotide <=> NAD+. ATP + Nicotinamide D-ribonucleotide <=> Diphosphate + NAD+ (R00137, EC 2.7.7.18). Catalysed by nicotinate-nucleotide adenylyltransferase: IV89_002935.
- Nicotinamide D-ribonucleotide <=> Nicotinate D-ribonucleotide. Nicotinamide D-ribonucleotide + H2O <=> Nicotinate D-ribonucleotide + Ammonia (R02322, EC 3.5.1.42). Catalysed by nicotinamide-nucleotide amidase: IV89_001804.
- Deoxyuridine <=> dUMP. dUMP + H2O <=> Deoxyuridine + Orthophosphate (R02102, EC 3.1.3.5). Catalysed by 5'/3'-nucleotidase: surE; 5'-nucleotidase / UDP-sugar diphosphatase: IV89_001098.
- Deoxyuridine <=> Uracil. Deoxyuridine + Orthophosphate <=> Uracil + 2-Deoxy-D-ribose 1-phosphate (R02484, EC 2.4.2.1). Catalysed by purine-nucleoside phosphorylase: deoD.
- beta-D-Fructose 6-phosphate <=> alpha-D-Glucose 6-phosphate. alpha-D-Glucose 6-phosphate <=> beta-D-Fructose 6-phosphate (R02740, EC 5.3.1.9). Catalysed by glucose-6-phosphate isomerase: pgi.
- 2-Deoxy-D-ribose 5-phosphate <=> D-Glyceraldehyde 3-phosphate. 2-Deoxy-D-ribose 5-phosphate <=> D-Glyceraldehyde 3-phosphate + Acetaldehyde (R01066, EC 4.1.2.4). Catalysed by deoxyribose-phosphate aldolase: deoC (IV89_000660).
- 2-Deoxy-D-ribose 5-phosphate <=> Deoxyribose. 2-Deoxy-D-ribose 5-phosphate + ADP <=> Deoxyribose + ATP (R02750, EC 2.7.1.15). Catalysed by ribokinase: IV89_000344.
- (3R)-3-Hydroxyacyl-[acyl-carrier protein] <=> trans-2,3-Dehydroacyl-[acyl-carrier protein]. (3R)-3-Hydroxyacyl-[acyl-carrier protein] <=> trans-2,3-Dehydroacyl-[acyl-carrier protein] + H2O (R10208, EC 4.2.1.59). Catalysed by 3-hydroxyacyl-[acyl-carrier protein] dehydratase / trans-2-decenoyl-[acyl-carrier protein] isomerase: fabA; 3-hydroxyacyl-[acyl-carrier-protein] dehydratase: fabZ.
- UDP-N-acetylmuramoyl-L-alanyl-gamma-D-glutamyl-L-lysine <=> UDPMurNAc(oyl-L-Ala-D-gamma-Glu-L-Lys-D-Ala-D-Ala). ATP + UDP-N-acetylmuramoyl-L-alanyl-gamma-D-glutamyl-L-lysine + D-Alanyl-D-alanine <=> ADP + Orthophosphate + UDPMurNAc(oyl-L-Ala-D-gamma-Glu-L-Lys-D-Ala-D-Ala) (R04573, EC 6.3.2.10). Catalysed by UDP-N-acetylmuramoyl-tripeptide--D-alanyl-D-alanine ligase: murF.
- XTP <=> Xanthosine 5'-phosphate. XTP + H2O <=> Xanthosine 5'-phosphate + Diphosphate (R02720, EC 3.6.1.66). Catalysed by XTP/dITP diphosphohydrolase: rdgB.
- 4-Trimethylammoniobutanal <=> 4-Trimethylammoniobutanoate. 4-Trimethylammoniobutanal + NAD+ + H2O <=> 4-Trimethylammoniobutanoate + NADH + H+ (R03283, EC 1.2.1.3). Catalysed by aldehyde dehydrogenase (NAD+): IV89_003371.
- 2-Carboxy-2,5-dihydro-5-oxofuran-2-acetate <=> 3-Carboxy-cis,cis-muconate (R03307, EC 5.5.1.2). Catalysed by 3-carboxy-cis,cis-muconate cycloisomerase: IV89_001105.
- 3-Carboxy-cis,cis-muconate <=> 3,4-Dihydroxybenzoate. 3,4-Dihydroxybenzoate + Oxygen <=> 3-Carboxy-cis,cis-muconate (R01631, EC 1.13.11.3). Catalysed by protocatechuate 3,4-dioxygenase, alpha subunit: pcaG (IV89_000144), pcaG (IV89_002451); protocatechuate 3,4-dioxygenase, beta subunit: pcaH (IV89_000145), pcaH (IV89_002450).
- 2-Carboxy-2,5-dihydro-5-oxofuran-2-acetate <=> 2-Oxo-2,3-dihydrofuran-5-acetate. 2-Carboxy-2,5-dihydro-5-oxofuran-2-acetate <=> 2-Oxo-2,3-dihydrofuran-5-acetate + CO2 (R03470, EC 4.1.1.44). Catalysed by 4-carboxymuconolactone decarboxylase: IV89_001502.
- 3'-AMP <=> Adenosine. 3'-AMP + H2O <=> Adenosine + Orthophosphate (R01562, EC 3.1.3.6). Catalysed by 5'/3'-nucleotidase: surE.
- 3'-UMP <=> Uridine. 3'-UMP + H2O <=> Uridine + Orthophosphate (R01877, EC 3.1.3.6). Catalysed by 5'/3'-nucleotidase: surE.
- Carbamate <=> Carbamoyl phosphate. ATP + Carbamate <=> ADP + Carbamoyl phosphate (R01395, EC 6.3.5.5). Catalysed by carbamoyl-phosphate synthase large subunit: carB; carbamoyl-phosphate synthase small subunit: carA.
- Selenophosphoric acid <=> L-Selenocysteinyl-tRNA(Sec). L-Seryl-tRNA(Sec) + Selenophosphoric acid <=> L-Selenocysteinyl-tRNA(Sec) + Orthophosphate (R08219, EC 2.9.1.1). Catalysed by L-seryl-tRNA(Ser) seleniumtransferase: selA (IV89_002919).
- Glutaminyl-tRNA <=> L-Glutamyl-tRNA(Gln). Glutaminyl-tRNA + L-Glutamate + Orthophosphate + ADP <=> L-Glutamyl-tRNA(Gln) + L-Glutamine + ATP + H2O (R03905, EC 6.3.5.7). Catalysed by aspartyl-tRNA(Asn)/glutamyl-tRNA(Gln) amidotransferase subunit B: gatB (IV89_001441); aspartyl-tRNA(Asn)/glutamyl-tRNA(Gln) amidotransferase subunit C: gatC (IV89_002414).
- 3'-CMP <=> Cytidine. 3'-CMP + H2O <=> Cytidine + Orthophosphate (R02370, EC 3.1.3.6). Catalysed by 5'/3'-nucleotidase: surE.
- 3-Hydroxyisovaleryl-CoA <=> 3-Methylcrotonyl-CoA. 3-Hydroxyisovaleryl-CoA <=> 3-Methylcrotonyl-CoA + H2O (R04137, EC 4.2.1.17). Catalysed by 3-hydroxyacyl-CoA dehydrogenase / enoyl-CoA hydratase / 3-hydroxybutyryl-CoA epimerase: IV89_001082.
- (2S,3S)-3-Hydroxy-2-methylbutanoyl-CoA <=> 2-Methylacetoacetyl-CoA. (2S,3S)-3-Hydroxy-2-methylbutanoyl-CoA + NAD+ <=> 2-Methylacetoacetyl-CoA + NADH + H+ (R04203, EC 1.1.1.35). Catalysed by 3-hydroxyacyl-CoA dehydrogenase / enoyl-CoA hydratase / 3-hydroxybutyryl-CoA epimerase: IV89_001082.
- (2S,3S)-3-Hydroxy-2-methylbutanoyl-CoA <=> 2-Methylbut-2-enoyl-CoA. (2S,3S)-3-Hydroxy-2-methylbutanoyl-CoA <=> 2-Methylbut-2-enoyl-CoA + H2O (R04204, EC 4.2.1.17). Catalysed by 3-hydroxyacyl-CoA dehydrogenase / enoyl-CoA hydratase / 3-hydroxybutyryl-CoA epimerase: IV89_001082.
- 2-Methylbut-2-enoyl-CoA <=> (S)-2-Methylbutanoyl-CoA. (S)-2-Methylbutanoyl-CoA + Acceptor <=> 2-Methylbut-2-enoyl-CoA + Reduced acceptor (R03172, EC 1.3.8.7). Catalysed by acyl-CoA dehydrogenase: IV89_000236.
- 5-Hydroxyindoleacetaldehyde <=> 5-Hydroxyindoleacetate. 5-Hydroxyindoleacetaldehyde + NAD+ + H2O <=> 5-Hydroxyindoleacetate + H+ + NADH (R04903, EC 1.2.1.3). Catalysed by aldehyde dehydrogenase (NAD+): IV89_003371.
- L-Selenocystathionine <=> Selenohomocysteine. L-Selenocystathionine + H2O <=> Selenohomocysteine + Ammonia + Pyruvate (R04941, EC 4.4.1.13). Catalysed by cysteine-S-conjugate beta-lyase: IV89_000814.
- Guanosine 3'-phosphate <=> Guanosine. Guanosine 3'-phosphate + H2O <=> Guanosine + Orthophosphate (R02148, EC 3.1.3.6). Catalysed by 5'/3'-nucleotidase: surE.
- Ethanol <=> Acetaldehyde. Ethanol + 2 Ferricytochrome c <=> 2 Ferrocytochrome c + Acetaldehyde + 2 H+ (R05198, EC 1.1.2.8). Catalysed by alcohol dehydrogenase (cytochrome c): IV89_003450.
- trans-3-Chloroacrylic acid <=> trans-3-Chloroallyl aldehyde. trans-3-Chloroallyl aldehyde + H2O <=> trans-3-Chloroacrylic acid + 2 H+ (R05237, EC 1.2.1.3). Catalysed by aldehyde dehydrogenase (NAD+): IV89_003371.
- trans-3-Chloroallyl aldehyde <=> trans-3-Chloro-2-propene-1-ol. trans-3-Chloro-2-propene-1-ol + NAD+ <=> trans-3-Chloroallyl aldehyde + NADH + H+ (R05233, EC 1.1.1.1). Catalysed by S-(hydroxymethyl)glutathione dehydrogenase / alcohol dehydrogenase: IV89_002711.
- cis-3-Chloroacrylic acid <=> cis-3-Chloroallyl aldehyde. cis-3-Chloroallyl aldehyde + H2O <=> cis-3-Chloroacrylic acid + 2 H+ (R05238, EC 1.2.1.3). Catalysed by aldehyde dehydrogenase (NAD+): IV89_003371.
- cis-3-Chloroallyl aldehyde <=> cis-3-Chloro-2-propene-1-ol. cis-3-Chloro-2-propene-1-ol + NAD+ <=> cis-3-Chloroallyl aldehyde + NADH + H+ (R05234, EC 1.1.1.1). Catalysed by S-(hydroxymethyl)glutathione dehydrogenase / alcohol dehydrogenase: IV89_002711.
- Chloroacetic acid <=> Chloroacetaldehyde. Chloroacetaldehyde + NAD+ + H2O <=> Chloroacetic acid + NADH + H+ (R05286, EC 1.2.1.3). Catalysed by aldehyde dehydrogenase (NAD+): IV89_003371.
- Chloroacetaldehyde <=> 2-Chloroethanol. 2-Chloroethanol + 2 Ferricytochrome c <=> Chloroacetaldehyde + 2 Ferrocytochrome c + 2 H+ (R05285, EC 1.1.2.8). Catalysed by alcohol dehydrogenase (cytochrome c): IV89_003450.
- Cobalt-precorrin 3 <=> Cobalt-precorrin 4. Cobalt-precorrin 3 + S-Adenosyl-L-methionine <=> Cobalt-precorrin 4 + S-Adenosyl-L-homocysteine (R05809, EC 2.1.1.131). Catalysed by precorrin-3B C17-methyltransferase / cobalt-factor III methyltransferase: cobJ.
- L-Allothreonine <=> Glycine. L-Allothreonine <=> Glycine + Acetaldehyde (R06171, EC 4.1.2.48). Catalysed by threonine aldolase: IV89_001029.
- 2-Fluorobenzoate <=> 2-Fluorocyclohexadiene-cis,cis-1,2-diol-1-carboxylate. 2-Fluorobenzoate + NADH + H+ + Oxygen <=> 2-Fluorocyclohexadiene-cis,cis-1,2-diol-1-carboxylate + NAD+ (R08100, EC 1.14.12.10). Catalysed by benzoate/toluate 1,2-dioxygenase subunit alpha: benA; benzoate/toluate 1,2-dioxygenase subunit beta: benB; benzoate/toluate 1,2-dioxygenase reductase component: IV89_003560.
- 3-Fluorobenzoate <=> 5-Fluorocyclohexadiene-cis,cis-1,2-diol-1-carboxylate. 3-Fluorobenzoate + NADH + H+ + Oxygen <=> 5-Fluorocyclohexadiene-cis,cis-1,2-diol-1-carboxylate + NAD+ (R08109, EC 1.14.12.10). Catalysed by benzoate/toluate 1,2-dioxygenase subunit alpha: benA; benzoate/toluate 1,2-dioxygenase subunit beta: benB; benzoate/toluate 1,2-dioxygenase reductase component: IV89_003560.
- 3-Fluoro-cis,cis-muconate <=> 4-Fluoromuconolactone (R08116, EC 5.5.1.1). Catalysed by muconate cycloisomerase: IV89_003557.
- 4-Fluorobenzoate <=> 4-Fluorocyclohexadiene-cis,cis-1,2-diol-1-carboxylate. 4-Fluorobenzoate + NADH + H+ + Oxygen <=> 4-Fluorocyclohexadiene-cis,cis-1,2-diol-1-carboxylate + NAD+ (R08110, EC 1.14.12.10). Catalysed by benzoate/toluate 1,2-dioxygenase subunit alpha: benA; benzoate/toluate 1,2-dioxygenase subunit beta: benB; benzoate/toluate 1,2-dioxygenase reductase component: IV89_003560.
- (S)-2-Aminobutanoate <=> 2-Oxobutanoate. (S)-2-Aminobutanoate + 2-Oxoglutarate <=> 2-Oxobutanoate + L-Glutamate (R10991, EC 2.6.1.42). Catalysed by branched-chain amino acid aminotransferase: IV89_003186.
- (S)-2-Aminobutanoate <=> gamma-L-Glutamyl-L-2-aminobutyrate. ATP + L-Glutamate + (S)-2-Aminobutanoate <=> ADP + Orthophosphate + gamma-L-Glutamyl-L-2-aminobutyrate (R10993, EC 6.3.2.2). Catalysed by glutamate---cysteine ligase: IV89_000965.
- gamma-L-Glutamyl-L-2-aminobutyrate <=> Ophthalmate. ATP + gamma-L-Glutamyl-L-2-aminobutyrate + Glycine <=> ADP + Orthophosphate + Ophthalmate (R10994, EC 6.3.2.3). Catalysed by glutathione synthase: gshB.
- Acyl-[acyl-carrier protein] <=> Acyl phosphate. Acyl-[acyl-carrier protein] + Orthophosphate <=> Acyl phosphate + Acyl-carrier protein (R12240, EC 2.3.1.274). Catalysed by phosphate acyltransferase: plsX (IV89_001608).
- Acyl-[acyl-carrier protein] + Malonyl-[acyl-carrier protein] <=> 3-Oxoacyl-[acyl-carrier protein] + CO2 + Acyl-carrier protein (R02768, EC 2.3.1.179, 2.3.1.41). Catalysed by 3-oxoacyl-[acyl-carrier-protein] synthase I: fabB; 3-oxoacyl-[acyl-carrier-protein] synthase II: fabF.

## Other genes on the map
- ccoN (IV89_003242): cytochrome c oxidase cbb3-type subunit I [K00404; EC 7.1.1.9]
- ccoO (IV89_003243): cytochrome c oxidase cbb3-type subunit II [K00405]
- ccoP (IV89_003245): cytochrome c oxidase cbb3-type subunit III [K00406]
- petA (IV89_003177): ubiquinol-cytochrome c reductase iron-sulfur subunit [K00411; EC 7.1.1.8]
- IV89_000806: F0F1 ATP synthase subunit C [K02110]
- atpD (IV89_001023): F-type H+/Na+-transporting ATPase subunit beta [K02112; EC 7.1.2.2, 7.2.2.1]
- ctaD (IV89_001334): cytochrome c oxidase subunit I [K02274; EC 7.1.1.9]
- coxB (IV89_000011): cytochrome c oxidase subunit II [K02275; EC 7.1.1.9]
- coxB (IV89_002781): cytochrome c oxidase subunit II [K02275; EC 7.1.1.9]
- mtgA (IV89_003205): peptidoglycan glycosyltransferase [K03814; EC 2.4.99.28]
- mrdA (IV89_002972): penicillin-binding protein 2 [K05515; EC 3.4.16.4]
- ctaD (IV89_000010): cytochrome c oxidase subunit I+III [K15408; EC 7.1.1.9]

This pathway is Metabolic pathways - Sulfitobacter sp. CB2047.
KEGG pathway sulb01100

## Modules complete in this genome
- Valine/isoleucine biosynthesis, pyruvate => valine / 2-oxobutanoate => isoleucine (M00019)
- Cysteine biosynthesis, serine => cysteine (M00021)
- Shikimate pathway, phosphoenolpyruvate + erythrose-4P => chorismate (M00022)
- Tryptophan biosynthesis, chorismate => tryptophan (M00023)
- Ornithine biosynthesis, glutamate => ornithine (M00028)
- Pyrimidine degradation, uracil => beta-alanine, thymine => 3-aminoisobutanoate (M00046)
- De novo purine biosynthesis, PRPP + glutamine => IMP (M00048)
- Adenine ribonucleotide biosynthesis, IMP => ADP,ATP (M00049)
- Guanine ribonucleotide biosynthesis, IMP => GDP,GTP (M00050)
- Pyrimidine ribonucleotide biosynthesis, UMP => UDP/UTP,CDP/CTP (M00052)
- Cytochrome c oxidase, cbb3-type (M00156)
- Polyamine biosynthesis, arginine => ornithine => putrescine (M00134)
- beta-Oxidation, acyl-CoA synthesis (M00086)
- NADH:quinone oxidoreductase, prokaryotes (M00144)
- Succinate dehydrogenase, prokaryotes (M00149)
- Citrate cycle, first carbon oxidation, oxaloacetate => 2-oxoglutarate (M00010)
- Citrate cycle, second carbon oxidation, 2-oxoglutarate => oxaloacetate (M00011)
- Glycolysis, core module involving three-carbon compounds (M00002)
- Gluconeogenesis, oxaloacetate => fructose-6P (M00003)
- Pentose phosphate pathway (Pentose phosphate cycle) (M00004)
- Pentose phosphate pathway, oxidative phase, glucose-6P => ribulose-5P (M00006)
- Glutathione biosynthesis, glutamate => glutathione (M00118)
- Pentose phosphate pathway, non-oxidative phase, fructose-6P => ribose-5P (M00007)
- Entner-Doudoroff pathway, glucose-6P => glyceraldehyde-3P + pyruvate (M00008)
- Citrate cycle (TCA cycle, Krebs cycle) (M00009)
- Lysine biosynthesis, succinyl-DAP pathway, aspartate => lysine (M00016)
- Coenzyme A biosynthesis, pantothenate => CoA (M00120)
- Ethylmalonyl pathway (M00373)
- C5 isoprenoid biosynthesis, non-mevalonate pathway (M00096)
- Propanoyl-CoA metabolism, propanoyl-CoA => succinyl-CoA (M00741)
- Cytochrome bc1 complex respiratory unit (M00151)
- Cytochrome c oxidase, prokaryotes (M00155)
- Galactonate degradation, De Ley-Doudoroff pathway, galactonate => glycerate-3P (M00552)
- Betaine biosynthesis, choline => betaine (M00555)
- Glycine cleavage system (M00621)
- Assimilatory nitrate reduction, nitrate => ammonia (M00531)
- Benzoate degradation, benzoate => catechol / methylbenzoate => methylcatechol (M00551)
- Sulfur oxidation, SOX system, thiosulfate => sulfate (M00595)
- Isoleucine biosynthesis, threonine => 2-oxobutanoate => isoleucine (M00570)
- F-type ATPase, prokaryotes and chloroplasts (M00157)
- Leucine biosynthesis, 2-oxoisovalerate => 2-oxoisocaproate (M00432)
- Fatty acid biosynthesis, elongation (M00083)
- Pyruvate oxidation, pyruvate => acetyl-CoA (M00307)
- beta-Oxidation (M00087)
- Phosphatidylethanolamine (PE) biosynthesis, PA => PS => PE (M00093)
- CAM (Crassulacean acid metabolism), light (M00169)
- Arginine biosynthesis, ornithine => arginine (M00844)
- dTDP-L-Rha biosynthesis, Glc-1P => dTDP-L-Rha (M00793)
- Lipoic acid biosynthesis, plants and bacteria, octanoyl-ACP => dihydrolipoyl-E2/H (M00881)
- Molybdenum cofactor biosynthesis, GTP => molybdenum cofactor (M00880)
- Proline degradation, proline => glutamate (M00970)
- Cobalamin biosynthesis, aerobic, uroporphyrinogen III => precorrin 2 => cobyrinate a,c-diamide (M00925)
- UDP-GlcNAc biosynthesis, prokaryotes, Fru-6P => UDP-GlcNAc (M00909)
- UDP-MurNAc biosynthesis, Fru-6P => UDP-MurNAc (M00995)
- PreQ1 biosynthesis, GTP => 7-Aminomethyl-7-deazaguanine (M00988)
- UDP-GlcA/GalA biosynthesis, UDP-Glc => UDP-GlcA => UDP-GalA (M00999)
- GDP-Man biosynthesis, Fru-6P => GDP-Man (M01000)
